One subsystem of 2702.462 (emmamglass/bacterialvaginosis_interactions), a genome-scale metabolic model of Gardnerella vaginalis: 8 reactions and 6 genes.
The model file names no subsystems; reactions are grouped by the subsystem or pathway that their identifiers have in BiGG, VMH, KEGG or MetaCyc, so a group may be only a fragment of its pathway.
Identifiers like slac:SKTS_14590 are KEGG genes, often of other species, which seem to stand in for this genome's matching genes.

- UDP-N-acetylmuramoyl-L-alanyl-D-glutamyl-L-lysine + ATP + Ala-Ala <=> UDP-N-acetylmuramoyl-L-alanyl-D-glutamyl-L-lysyl-D-alanyl-D-alanine + ADP + Phosphate + H+ in the cytosol. Udp-N-Acetylmuramoyl-L-Alanyl-D-Glutamyl-L-Lysine:Alanyl-D-Alanine Ligase (Adp-Forming) (EC 6.3.2.10), encoded by slac:SKTS_14590 or gva:HMPREF0424_1105.
- Bactoprenyl diphosphate + H2O => Undecaprenylphosphate + Phosphate + 2 H+ in the cytosol. Undecaprenyl-diphosphate phosphohydrolase (EC 3.6.1.27), encoded by slu:KE3_1649.
- UDPMurAc(oyl-L-Ala-D-gamma-Glu-L-Lys-D-Ala-D-Ala) + Undecaprenylphosphate <=> MurAc(oyl-L-Ala-D-gamma-Glu-L-Lys-D-Ala-D-Ala)-diphospho- undecaprenol + UMP in the cytosol. Udpmurac(Oyl-L-Ala-D-Gamma-Glu-L-Lys-D-Ala-D-Ala):Undecaprenyl-Phosphate Phospho-N-Acetylmuramoyl-Pentapeptide-Transferase (EC 2.7.8.13), encoded by gva:HMPREF0424_1104.
- Undecaprenylphosphate + UDP-N-acetylmuramoyl-L-alanyl-D-glutamyl-6-carboxy-L-lysyl-D-alanyl- D-alanine <=> Undecaprenyl-diphospho-N-acetylmuramoyl-L-alanyl-D-glutamyl-meso-2-6-diaminopimeloyl-D-alanyl-D-alanine + UMP in the cytosol. Udp-N-Acetylmuramoyl-L-Alanyl-Gamma-D-Glutamyl-Meso-2,6-Diaminopimeloyl-D-Alanyl-D-Alanine:Undecaprenyl-Phosphate Phospho-N-Acetylmuramoyl-Pentapeptide-Transferase (EC 2.7.8.13), encoded by gva:HMPREF0424_1104.
- Undecaprenyl-diphospho-N-acetylmuramoyl-L-alanyl-D-glutamyl-meso-2-6-diaminopimeloyl-D-alanyl-D-alanine + UDP-N-acetylglucosamine <=> Undecaprenyl-diphospho-N-acetylmuramoyl--N-acetylglucosamine-L-ala-D-glu-meso-2-6-diaminopimeloyl-D-ala-D-ala + UDP in the cytosol. Udp-N-Acetyl-D-Glucosamine:Undecaprenyl-Diphospho-N-Acetylmuramoyl-L-Alanyl-Gamma-D-Glutamyl-Meso-2,6-Diaminopimeloyl-D-Alanyl-D-Alanine 4-Beta-N-Acetylglucosaminlytransferase (EC 2.4.1.227), encoded by gva:HMPREF0424_1101 or lxy:O159_16300.
- UDP-N-acetylglucosamine + MurAc(oyl-L-Ala-D-gamma-Glu-L-Lys-D-Ala-D-Ala)-diphospho- undecaprenol <=> Undecaprenyl-diphospho-N-acetylmuramoyl-(N-acetylglucosamine)-L-alanyl-gamma-D-glutamyl-L-lysyl-D-alanyl-D-alanine + UDP in the cytosol. Udp-N-Acetyl-D-Glucosamine:N-Acetyl-Alpha-D-Muramyl(Oyl-L-Ala-Gamma-D-Glu-L-Lys-D-Ala-D-Ala)-Diphosphoundecaprenol 4-Beta-N-Acetylglucosaminlytransferase (EC 2.4.1.227), encoded by gva:HMPREF0424_1101 or lxy:O159_16300.
- ATP + L-Lysine + UDP-N-acetylmuramoyl-L-alanyl-D-glutamate => UDP-N-acetylmuramoyl-L-alanyl-gamma-D-glutamyl-L-lysine + ADP + Phosphate + H+ in the cytosol. UDP-N-acetylmuramoyl-L-alanyl-D-glutamate:L-lysine ligase (EC 6.3.2.7), no gene assigned.
- UDP-N-acetylmuramoyl-L-alanyl-gamma-D-glutamyl-L-lysine + ATP + Ala-Ala => UDPMurAc(oyl-L-Ala-D-gamma-Glu-L-Lys-D-Ala-D-Ala) + ADP + Phosphate + H+ in the cytosol. UDP-N-acetylmuramoyl-L-alanyl-D-glutamyl-L-lysine:alanyl-D-alanine (EC 6.3.2.10), no gene assigned.

Genes: slac:SKTS_14590, gva:HMPREF0424_1105, slu:KE3_1649, gva:HMPREF0424_1104, gva:HMPREF0424_1101, lxy:O159_16300

Subsystem: Peptidoglycan biosynthesis